Transport, Inner Membrane in an organism or community that the file does not name
Subsystem of ModelinRefCondition_fad_c (bgoli/cbmpy-dev), a genome-scale metabolic model of an organism or community that the file does not name. It holds 23 reactions.
The model file names no subsystems; reactions are grouped by the subsystem or pathway that their identifiers have in BiGG, VMH, KEGG or MetaCyc, so a group may be only a fragment of its pathway.

reaction | equation | compartment | EC | gene rule | PMID
Na+/glutamate symport (periplasm) | L-Glutamate [periplasm] + Sodium [periplasm] -> L-Glutamate [cytosol] + Sodium [cytosol] | several | - | - | -
hydrogen transport | H2 [periplasm] <-> H2 [cytosol] | several | - | - | -
manganese (Mn+2) transport in via proton symport (periplasm) | H+ [periplasm] + Mn2+ [periplasm] -> H+ [cytosol] + Mn2+ [cytosol] | several | - | - | -
Bicarbonate transport via ABC system (periplasm) | ATP [cytosol] + H2O [cytosol] + Bicarbonate [periplasm] -> ADP [cytosol] + H+ [cytosol] + Bicarbonate [cytosol] + Phosphate [cytosol] | several | - | - | -
Bicarbonate transport (Na/HCO3 cotransport periplasme) | Sodium [periplasm] + Bicarbonate [periplasm] -> Bicarbonate [cytosol] + Sodium [cytosol] | several | - | - | -
L-histidine transport via ABC system (periplasm) | ATP [cytosol] + H2O [cytosol] + L-Histidine [periplasm] -> ADP [cytosol] + H+ [cytosol] + Phosphate [cytosol] + L-Histidine [cytosol] | several | 3.6.3.21 | - | -
putrescine transport in via proton symport | H+ [periplasm] + Putrescine [periplasm] -> H+ [cytosol] + Putrescine [cytosol] | several | - | - | -
L-proline transport via ABC system (periplasm) | ATP [cytosol] + H2O [cytosol] + L-Proline [periplasm] -> ADP [cytosol] + H+ [cytosol] + Phosphate [cytosol] + L-Proline [cytosol] | several | - | - | -
acetate reversible transport via proton symport (periplasm) | H+ [periplasm] + Acetate [periplasm] <-> H+ [cytosol] + Acetate [cytosol] | several | - | - | -
L-alanine transport via ABC system (periplasm) | ATP [cytosol] + H2O [cytosol] + L-Alanine [periplasm] -> ADP [cytosol] + H+ [cytosol] + Phosphate [cytosol] + L-Alanine [cytosol] | several | - | - | -
D-glucose transport in via proton symport (periplasm) | H+ [periplasm] + D-Glucose [periplasm] <-> D-Glucose [cytosol] + H+ [cytosol] | several | - | - | -
putrescine transport via ABC system (periplasm) | ATP [cytosol] + H2O [cytosol] + Putrescine [periplasm] -> ADP [cytosol] + H+ [cytosol] + Phosphate [cytosol] + Putrescine [cytosol] | several | 3.6.3.31 | - | -
L-leucine transport via ABC system (periplasm) | ATP [cytosol] + H2O [cytosol] + L-Leucine [periplasm] -> ADP [cytosol] + H+ [cytosol] + Phosphate [cytosol] + L-Leucine [cytosol] | several | - | - | -
CO2 transport via diffusion ( cytosol to periplasm ) | CO2 [cytosol] -> CO2 [periplasm] | several | - | - | -
L-arginine transport via ABC system (periplasm) | ATP [cytosol] + H2O [cytosol] + L-Arginine [periplasm] -> ADP [cytosol] + H+ [cytosol] + Phosphate [cytosol] + L-Arginine [cytosol] | several | 3.6.3.21 | - | -
co transport via diffusion (periplasm to cytosol) | Carbon monoxide [periplasm] <-> Carbon monoxide [cytosol] | several | - | - | -
L-lysine transport via ABC system (periplasm) | ATP [cytosol] + H2O [cytosol] + L-Lysine [periplasm] -> ADP [cytosol] + H+ [cytosol] + Phosphate [cytosol] + L-Lysine [cytosol] | several | 3.6.3.21 | - | -
calcium transport via ABC system (periplasm) | ATP [cytosol] + H2O [cytosol] + Calcium [periplasm] -> ADP [cytosol] + H+ [cytosol] + Phosphate [cytosol] + Calcium [cytosol] | several | 3.6.3, 3.6.3.8 | - | -
Nitrate transport via ABC system (periplasm) | ATP [cytosol] + H2O [cytosol] + Nitrate [periplasm] -> ADP [cytosol] + H+ [cytosol] + Phosphate [cytosol] + Nitrate [cytosol] | several | 3.6.3.26 | - | -
spermidine transport via ABC system (periplasm) | ATP [cytosol] + H2O [cytosol] + Spermidine [periplasm] -> ADP [cytosol] + H+ [cytosol] + Phosphate [cytosol] + Spermidine [cytosol] | several | 3.6.3.31 | - | -
H2O transport via diffusion (periplasm) | H2O [periplasm] <-> H2O [cytosol] | several | - | - | -
L-glutamine transport via ABC system (periplasm) | ATP [cytosol] + H2O [cytosol] + L-Glutamine [periplasm] -> ADP [cytosol] + H+ [cytosol] + Phosphate [cytosol] + L-Glutamine [cytosol] | several | 3.6.3.21 | - | -
Cyanate transport via proton symport (periplasm) | H+ [periplasm] + Cyanate [periplasm] -> H+ [cytosol] + Cyanate [cytosol] | several | - | - | -